One subsystem of KBase model GCF_000012005.1, a genome-scale metabolic model of Shigella dysenteriae Sd197: 3 reactions and 6 genes.
The model file names no subsystems; reactions are grouped by the subsystem or pathway that their identifiers have in BiGG, VMH, KEGG or MetaCyc, so a group may be only a fragment of its pathway.

1. ATP:D-fructose-6-phosphate 1-phosphotransferase, EC 2.7.1.11
   ATP + D-fructose-6-phosphate <-> ADP + H+ + D-fructose-1,6-bisphosphate  (cytosol)
   Genes: SDY_1816 or SDY_3831
   KEGG R00756

2. D-Fructose-1,6-bisphosphate 1-phosphohydrolase, EC 3.1.3.11
   H2O + D-fructose-1,6-bisphosphate -> Phosphate + D-fructose-6-phosphate  (cytosol)
   Genes: SDY_3819 or SDY_4250
   KEGG R00762

3. D-fructose-1,6-bisphosphate D-glyceraldehyde-3-phosphate-lyase (glycerone-phosphate-forming), EC 4.1.2.13
   D-fructose-1,6-bisphosphate <-> Glycerone-phosphate + Glyceraldehyde3-phosphate  (cytosol)
   Genes: SDY_3157 or SDY_2270
   KEGG R01068

Genes: SDY_1816, SDY_3831, SDY_3819, SDY_4250, SDY_3157, SDY_2270

Subsystem: Methane metabolism